One subsystem of SRR9220007.asm1 (Gibbons-Lab/2021_microbiome_course_data), a genome-scale metabolic model of an organism or community that the file does not name: 6 reactions.
The model file names no subsystems; reactions are grouped by the subsystem or pathway that their identifiers have in BiGG, VMH, KEGG or MetaCyc, so a group may be only a fragment of its pathway.

- Acetamide [extracellular space] → Acetamide [cytosol]. Acetamide transport, extracellular, no gene assigned.
- Biotin [cytosol] ⇌ Biotin [extracellular space]. Release of biotin across the basolatral membrane, no gene assigned.
- 4,5-dihydroxy-2,3-pentanedione [cytosol] → 4,5-dihydroxy-2,3-pentanedione [extracellular space]. DHPt, no gene assigned.
- Isobutanol [cytosol] → Isobutanol [extracellular space]. IBTOLt, no gene assigned.
- Succinate [extracellular space] ⇌ Succinate [cytosol]. Succinate transport via diffusion, no gene assigned.
- Thiamin [extracellular space] ⇌ Thiamin [cytosol]. Thiamine transprot (passive - red blood cell), no gene assigned.

Subsystem: Transport of unknown mechanism